Pathway: Nucleotide metabolism - Altererythrobacter arenosus
KEGG pathway altc01232
Organism: Altererythrobacter arenosus (Prokaryotes > Bacteria > Alphaproteobacteria > Altererythrobacter)
Genes are placed on KEGG's reference pathway by orthology. The organism may not use every step.
Only part of this genome's gene assignments is listed here.
Class: Pathway map

[Guanine ribonucleotide biosynthesis, IMP => GDP,GTP (module M00050, complete in this genome)]
1) IMP => Xanthosine 5'-phosphate. IMP + NAD+ + H2O <=> Xanthosine 5'-phosphate + NADH + H+ (R01130, EC 1.1.1.205). Catalysed by IMP dehydrogenase: guaB (P7228_14765).
2) Xanthosine 5'-phosphate => GMP. ATP + Xanthosine 5'-phosphate + Ammonia <=> AMP + Diphosphate + GMP (R01230, EC 6.3.5.2). Catalysed by GMP synthase (glutamine-hydrolysing): guaA (P7228_04905). Alternatively: ATP + Xanthosine 5'-phosphate + L-Glutamine + H2O <=> AMP + Diphosphate + GMP + L-Glutamate (R01231, EC 6.3.5.2). Catalysed by GMP synthase (glutamine-hydrolysing): guaA.
3) GMP <=> GDP. ATP + GMP <=> ADP + GDP (R00332, EC 2.7.4.8). Catalysed by guanylate kinase: gmk (P7228_09700).
4) GDP <=> GTP. ATP + GDP <=> ADP + GTP (R00330, EC 2.7.4.6). Catalysed by nucleoside-diphosphate kinase: ndk (P7228_10855).

[Pyrimidine deoxyribonucleotide biosynthesis, UDP => dTTP (module M00938, complete in this genome)]
1) UDP <=> dUDP. Reaction R02018.
2) dUDP <=> dUTP. ATP + dUDP <=> ADP + dUTP (R02331, EC 2.7.4.6). Catalysed by nucleoside-diphosphate kinase: ndk.
3) dUTP => dUMP. dUTP + H2O <=> dUMP + Diphosphate (R02100, EC 3.6.1.23). Catalysed by dUTP diphosphatase: dut (P7228_08455).
4) dUMP => dTMP. Reaction R02101 or R06613.
5) dTMP => dTDP. ATP + dTMP <=> ADP + dTDP (R02094, EC 2.7.4.9). Catalysed by dTMP kinase: tmk (P7228_13925).
6) dTDP <=> dTTP. ATP + dTDP <=> ADP + dTTP (R02093, EC 2.7.4.6). Catalysed by nucleoside-diphosphate kinase: ndk.

[Adenine ribonucleotide biosynthesis, IMP => ADP,ATP (module M00049, complete in this genome)]
1) IMP => N6-(1,2-Dicarboxyethyl)-AMP. Reaction R01135.
2) N6-(1,2-Dicarboxyethyl)-AMP => AMP. N6-(1,2-Dicarboxyethyl)-AMP <=> Fumarate + AMP (R01083, EC 4.3.2.2). Catalysed by adenylosuccinate lyase: purB (P7228_12240).
3) AMP <=> ADP. ATP + AMP <=> 2 ADP (R00127, EC 2.7.4.3). Catalysed by adenylate kinase: P7228_11775.
4) ADP <=> ATP. ATP + NDP <=> ADP + Nucleoside triphosphate (R00331, EC 2.7.4.6). Catalysed by nucleoside-diphosphate kinase: ndk.

[Deoxyribonucleotide biosynthesis, ADP/GDP/CDP/UDP => dATP/dGTP/dCTP/dUTP (module M00053, partly present)]
1) ADP => dADP. Reaction R02017.
2) dADP <=> dATP. ATP + dADP <=> ADP + dATP (R01137, EC 2.7.4.6). Catalysed by nucleoside-diphosphate kinase: ndk.
3) New starting compound: GDP => dGDP. Reaction R02019.
4) dGDP <=> dGTP. ATP + dGDP <=> ADP + dGTP (R01857, EC 2.7.4.6). Catalysed by nucleoside-diphosphate kinase: ndk.
5) New starting compound: CDP => dCDP. Reaction R02024.
6) dCDP <=> dCTP. ATP + dCDP <=> ADP + dCTP (R02326, EC 2.7.4.6). Catalysed by nucleoside-diphosphate kinase: ndk.
7) New starting compound: UDP <=> dUDP. Reaction R02018.
8) dUDP <=> dUTP. Reaction R02331 (ndk), as in step 2 of module M00938.

[Adenine ribonucleotide degradation, AMP => Urate (module M00958, partly present)]
1) AMP => IMP. Reaction R00181.
2) IMP => Inosine. IMP + H2O <=> Inosine + Orthophosphate (R01126, EC 3.1.3.5). Catalysed by 5'/3'-nucleotidase: surE (P7228_03495).
3) From the substrate of step 1: AMP => Adenosine. AMP + H2O <=> Adenosine + Orthophosphate (R00183, EC 3.1.3.5). Catalysed by 5'/3'-nucleotidase: surE.
4) Adenosine => Inosine. Adenosine + H2O <=> Inosine + Ammonia (R01560, EC 3.5.4.4). Catalysed by purine-nucleoside/S-methyl-5'-thioadenosine phosphorylase / adenosine deaminase: pgeF (P7228_06845).
5) Inosine <=> Hypoxanthine. Inosine + Orthophosphate <=> Hypoxanthine + alpha-D-Ribose 1-phosphate (R01863, EC 2.4.2.1). Catalysed by purine-nucleoside/S-methyl-5'-thioadenosine phosphorylase / adenosine deaminase: pgeF.
6) Hypoxanthine => Xanthine. Reaction R01768 or R01769.
7) Xanthine => Urate. Reaction R02103 or R02107.

[Pyrimidine ribonucleotide biosynthesis, UMP => UDP/UTP,CDP/CTP (module M00052, partly present)]
1) UMP <=> UDP. ATP + UMP <=> ADP + UDP (R00158, EC 2.7.4.22). Catalysed by uridylate kinase: pyrH (P7228_16040).
2) UDP <=> UTP. ATP + UDP <=> ADP + UTP (R00156, EC 2.7.4.6). Catalysed by nucleoside-diphosphate kinase: ndk.
3) UTP => CTP. Reaction R00571 or R00573.
4) CTP <=> CDP. ATP + CDP <=> ADP + CTP (R00570, EC 2.7.4.6). Catalysed by nucleoside-diphosphate kinase: ndk.

[Guanine ribonucleotide degradation, GMP => Urate (module M00959, partly present)]
1) GMP => Guanosine. GMP + H2O <=> Guanosine + Orthophosphate (R01227, EC 3.1.3.5). Catalysed by 5'/3'-nucleotidase: surE.
2) Guanosine <=> Guanine. Guanosine + Orthophosphate <=> Guanine + alpha-D-Ribose 1-phosphate (R02147, EC 2.4.2.1). Catalysed by purine-nucleoside/S-methyl-5'-thioadenosine phosphorylase / adenosine deaminase: pgeF.
3) Guanine => Xanthine. Reaction R01676.
4) Xanthine => Urate. Reaction R02103 or R02107.

[Further reactions]
AMP => Adenine. AMP + H2O <=> Adenine + D-Ribose 5-phosphate (R00182, EC 3.2.2.4). Catalysed by AMP nucleosidase: P7228_12480.
dGMP => Deoxyguanosine. dGMP + H2O <=> Deoxyguanosine + Orthophosphate (R01968, EC 3.1.3.5). Catalysed by 5'/3'-nucleotidase: surE.
dGMP <=> dGDP. ATP + dGMP <=> ADP + dGDP (R02090, EC 2.7.4.8). Catalysed by guanylate kinase: gmk.
UMP => Uridine. UMP + H2O <=> Uridine + Orthophosphate (R00963, EC 3.1.3.5). Catalysed by 5'/3'-nucleotidase: surE.
CMP => Cytidine. CMP + H2O <=> Cytidine + Orthophosphate (R00511, EC 3.1.3.5). Catalysed by 5'/3'-nucleotidase: surE.
CMP <=> CDP. ATP + CMP <=> ADP + CDP (R00512, EC 2.7.4.25). Catalysed by CMP/dCMP kinase: P7228_12320.
dUMP => dUDP. ATP + dUMP <=> ADP + dUDP (R02098, EC 2.7.4.9). Catalysed by dTMP kinase: tmk.
dUMP => Deoxyuridine. dUMP + H2O <=> Deoxyuridine + Orthophosphate (R02102, EC 3.1.3.5). Catalysed by 5'/3'-nucleotidase: surE.
Deoxyuridine => dUMP. ATP + Deoxyuridine <=> ADP + dUMP (R02099, EC 2.7.1.21). Catalysed by thymidine kinase: P7228_01775.
dCMP => Deoxycytidine. dCMP + H2O <=> Deoxycytidine + Orthophosphate (R01664, EC 3.1.3.5). Catalysed by 5'/3'-nucleotidase: surE.
dCMP <=> dCDP. ATP + dCMP <=> ADP + dCDP (R01665, EC 2.7.4.25). Catalysed by CMP/dCMP kinase: P7228_12320.
dCTP => dUTP. dCTP + H2O <=> dUTP + Ammonia (R02325, EC 3.5.4.13). Catalysed by dCTP deaminase: dcd (P7228_04580).
dTMP => Thymidine. dTMP + H2O <=> Thymidine + Orthophosphate (R01569, EC 3.1.3.5). Catalysed by 5'/3'-nucleotidase: surE.
Thymidine => dTMP. ATP + Thymidine <=> ADP + dTMP (R01567, EC 2.7.1.21). Catalysed by thymidine kinase: P7228_01775.
dTTP => dTMP. dTTP + H2O <=> dTMP + Diphosphate (R11323, EC 3.6.1.9). Catalysed by nucleoside triphosphate diphosphatase: mazG (P7228_13955).
Adenosine <=> Adenine. Adenosine + Orthophosphate <=> Adenine + alpha-D-Ribose 1-phosphate (R01561, EC 2.4.2.1). Catalysed by purine-nucleoside/S-methyl-5'-thioadenosine phosphorylase / adenosine deaminase: pgeF.
Xanthosine 5'-phosphate => Xanthosine. Xanthosine 5'-phosphate + H2O <=> Xanthosine + Orthophosphate (R02719, EC 3.1.3.5). Catalysed by 5'/3'-nucleotidase: surE.
ATP => AMP. ATP + H2O <=> AMP + Diphosphate (R00087, EC 3.6.1.9). Catalysed by nucleoside triphosphate diphosphatase: mazG.
GTP => GMP. GTP + H2O <=> GMP + Diphosphate (R00426, EC 3.6.1.9). Catalysed by nucleoside triphosphate diphosphatase: mazG.
UTP => UMP. UTP + H2O <=> UMP + Diphosphate (R00662, EC 3.6.1.9). Catalysed by nucleoside triphosphate diphosphatase: mazG.
CTP => CMP. CTP + H2O <=> CMP + Diphosphate (R00515, EC 3.6.1.9). Catalysed by nucleoside triphosphate diphosphatase: mazG.
XTP => Xanthosine 5'-phosphate. XTP + H2O <=> Xanthosine 5'-phosphate + Diphosphate (R02720, EC 3.6.1.66). Catalysed by XTP/dITP diphosphohydrolase: rdgB (P7228_13745).
dIDP <=> dITP. ATP + dIDP <=> ADP + dITP (R03530, EC 2.7.4.6). Catalysed by nucleoside-diphosphate kinase: ndk.
dITP => 2'-Deoxyinosine 5'-phosphate. dITP + H2O <=> 2'-Deoxyinosine 5'-phosphate + Diphosphate (R03531, EC 3.6.1.66). Catalysed by XTP/dITP diphosphohydrolase: rdgB.
2'-Deoxyinosine 5'-phosphate => Deoxyinosine. 2'-Deoxyinosine 5'-phosphate + H2O <=> Deoxyinosine + Orthophosphate (R12958, EC 3.1.3.5). Catalysed by 5'/3'-nucleotidase: surE.
IDP <=> ITP. ATP + IDP <=> ADP + ITP (R00722, EC 2.7.4.6). Catalysed by nucleoside-diphosphate kinase: ndk.
dAMP <=> dADP. ATP + dAMP <=> ADP + dADP (R01547, EC 2.7.4.3). Catalysed by adenylate kinase: P7228_11775.
dAMP => Deoxyadenosine. dAMP + H2O <=> Deoxyadenosine + Orthophosphate (R02088, EC 3.1.3.5). Catalysed by 5'/3'-nucleotidase: surE.

[Modules complete in this genome]
Adenine ribonucleotide biosynthesis, IMP => ADP,ATP (M00049)
Guanine ribonucleotide biosynthesis, IMP => GDP,GTP (M00050)
Pyrimidine deoxyribonucleotide biosynthesis, UDP => dTTP (M00938)
